Starch and sucrose metabolism in Yersinia enterocolitica IP2222
Subsystem of AGORA2 Yersinia enterocolitica IP2222, a genome-scale metabolic model of Yersinia enterocolitica IP2222, version 2.01. It holds 22 reactions and 24 genes.

reaction | equation | compartment | EC | gene rule | PMID
1,4-beta-D-Glucan glucohydrolase | cellobiose + H2O -> 2 D-glucose | cytosol | 3.2.1.21 | YEPO36_RS15505 or YEPO36_RS13355 or YEPO36_RS18960 | -
beta-glucosidase (methyl-alpha-D-glucoside) | H2O + alpha-Methyl-D-glucoside <-> D-glucose + methanol | cytosol | 3.2.1.21 | YEPO36_RS18960 or YEPO36_RS13355 or YEPO36_RS15505 | -
beta-glucosidase | H2O + beta-Methylglucoside <-> D-glucose + methanol | cytosol | 3.2.1.21 | YEPO36_RS18960 or YEPO36_RS15505 or YEPO36_RS13355 | -
Sucrose:sucrose 1F-beta-D-fructosyltransferase | 2 Sucrose <-> 1F-beta-D-Fructosylsucrose + D-glucose | cytosol | - | YEPO36_RS11945 or WP_026017890.1 | -
beta-glucoside kinase, cellobiose kinase | ATP + cellobiose -> 6-Phospho-beta-D-glucosyl-(1,4)-D-glucose + ADP + H+ | cytosol | - | WP_019083399.1 or YEPO36_RS11495 | -
beta-fructofuranosidase | H2O + Sucrose 6-phosphate -> D-Fructose + D-Glucose 6-phosphate | cytosol | 3.2.1.26 | YEPO36_RS17550 | -
glycogen synthase (ADPGlc) | ADP alpha-D-glucoside(2-) -> ADP + Glycogen + H+ | cytosol | 2.4.1.21 | YEPO36_RS18440 | -
glycogen phosphorylase | Glycogen + phosphate -> D-Glucose 1-phosphate | cytosol | - | YEPO36_RS18395 or WP_019084094.1 | -
3 phospho D glyceroyl phosphate alpha D glucose 1 phosphate 6 phosphotransferase | 3-Phospho-D-glyceroyl phosphate + D-Glucose 1-phosphate <-> 3-Phospho-D-glycerate + Alpha-D-Glucose 1,6-bisphosphate | cytosol | - | YEPO36_RS21790 or WP_019080294.1 | -
Glucose-1-phosphate cytidylyltransferase (EC 2.7.7.33) | CTP + D-Glucose 1-phosphate + H+ <-> CDPglucose + Diphosphate | cytosol | 2.7.7.33 | YEPO36_RS03855 or WP_019082565.1 | -
Maltodextrin phosphorylase (maltopentaose) | maltopentaose + phosphate <-> D-Glucose 1-phosphate + Maltotetraose | cytosol | 2.4.1.1 | WP_019084094.1 or YEPO36_RS18395 | -
Maltodextrin phosphorylase (maltohexaose) | Maltohexaose + phosphate <-> D-Glucose 1-phosphate + maltopentaose | cytosol | 2.4.1.1 | WP_019084094.1 or YEPO36_RS18395 | -
Maltodextrin phosphorylase (maltoheptaose) | maltoheptaose + phosphate <-> D-Glucose 1-phosphate + Maltohexaose | cytosol | 2.4.1.1 | WP_019084094.1 or YEPO36_RS18395 | -
Amylomaltase (maltohexaose) | Maltose + Maltohexaose -> D-glucose + maltoheptaose | cytosol | 2.4.1.25 | YEPO36_RS18390 | -
Amylomaltase (maltopentaose) | Maltose + maltopentaose -> D-glucose + Maltohexaose | cytosol | 2.4.1.25 | YEPO36_RS18390 | -
Amylomaltase (maltotetraose) | Maltose + Maltotetraose -> D-glucose + maltopentaose | cytosol | 2.4.1.25 | YEPO36_RS18390 | -
maltose-6-phosphate hydrolase | H2O + Maltose 6-phosphate -> D-Glucose 6-phosphate + D-glucose | cytosol | 3.2.1.122 | YEPO36_RS03290 | -
maltose trehalose isomerase | Trehalose <-> Maltose | cytosol | 5.4.99.16 | WP_019083028.1 or YEPO36_RS08095 | -
Amylomaltase (maltotriose) | Maltose + maltotriose -> D-glucose + Maltotetraose | cytosol | 2.4.1.25 | YEPO36_RS18390 | -
Alpha-Glucosidase | H2O + Maltose -> 2 D-glucose | cytosol | 3.2.1.20 | (WP_019082429.1 or YEPO36_RS02390) or YEPO36_RS03405 | -
trehalose-6-phosphate hydrolase | H2O + alpha,alpha-Trehalose 6-phosphate -> D-Glucose 6-phosphate + D-glucose | cytosol | 3.2.1.93 | YEPO36_RS00505 | -
UDPglucose Pyrophosphohydrolase | H2O + UDPglucose -> D-Glucose 1-phosphate + 2 H+ + UMP | cytosol | 3.6.1.45, 3.6.1.8, 3.6.1.9 | YEPO36_RS03930 | -